One subsystem of 1100700.0 (lanl/friendlyNets), a genome-scale metabolic model of Limnohabitans sp. 2KL-3: 3 reactions and 3 genes.
The model file names no subsystems; reactions are grouped by the subsystem or pathway that their identifiers have in BiGG, VMH, KEGG or MetaCyc, so a group may be only a fragment of its pathway.

1. UDP-N-acetylmuramate:L-alanine ligase (ADP-forming), EC 6.3.2.8
   ATP + L-Alanine + UDP-MurNAc => UDP-N-acetylmuramoyl-L-alanine + ADP + Phosphate + H+  (cytosol)
   Genes: WP_089953243.1

2. UDP-N-acetylmuramoyl-L-alanine:D-glutamate ligase(ADP-forming), EC 6.3.2.9
   D-Glutamate + ATP + UDP-N-acetylmuramoyl-L-alanine => ADP + Phosphate + H+ + UDP-N-acetylmuramoyl-L-alanyl-D-glutamate  (cytosol)
   Genes: WP_089953247.1

3. glutamate racemase, EC 5.1.1.3
   L-Glutamate <=> D-Glutamate  (cytosol)
   Genes: WP_089958633.1

Genes: WP_089953243.1, WP_089953247.1, WP_089958633.1

Subsystem: D-Glutamine and D-glutamate metabolism